One subsystem of mbry_add_from_modelseed_222 (xinlia/BuildGEM), a genome-scale metabolic model of Methylocystis bryophila: 20 reactions.
The model file names no subsystems; reactions are grouped by the subsystem or pathway that their identifiers have in BiGG, VMH, KEGG or MetaCyc, so a group may be only a fragment of its pathway.

- L-Glutamine + Chorismate → ADC + L-Glutamate in the cytosol. chorismate:L-glutamine aminotransferase (EC 2.6.1.85), no gene assigned.
- ATP + L-Glutamate ⇌ THF-L-glutamate + ADP + Phosphate in the cytosol. Tetrahydrofolyl-[Glu](n):L-glutamate gamma-ligase (ADP-forming) (EC 6.3.2.17), no gene assigned.
- ATP + L-Glutamate + Tetrahydrofolate ⇌ ADP + Phosphate + H+ + THF-L-glutamate in the cytosol. Tetrahydrofolate:L-glutamate gamma-ligase (ADP-forming) (EC 6.3.2.17), no gene assigned.
- Dihydropteroate + ATP + L-Glutamate → ADP + Phosphate + H+ + Dihydrofolate in the cytosol. 7,8-dihydropteroate:L-glutamate ligase (ADP-forming) (EC 6.3.2.12, 6.3.2.17), no gene assigned.
- ATP + L-Glutamate + H4MPT → tetrahydrosarcinapterin + ADP + Phosphate + H+ in the cytosol. tetrahydromethanopterin:alpha-L-glutamate ligase (ADP-forming) (EC 6.3.2.33), no gene assigned.
- ADC → ABEE + Pyruvate + H+ in the cytosol. 4-amino-4-deoxychorismate pyruvate-lyase (EC 4.1.3.38), no gene assigned.
- 2-Amino-4-hydroxy-6-hydroxymethyl-7-8-dihydropteridinediphosphate + ABEE → PPi + Dihydropteroate in the cytosol. 2-amino-4-hydroxy-6-hydroxymethyl-7,8-dihydropteridine-diphosphate:4-aminobenzoate 2-amino-4-hydroxydihydropteridine-6-methenyltransferase (EC 2.5.1.15), no gene assigned.
- 6-hydroxymethyl dihydropterin + ABEE → H2O + Dihydropteroate in the cytosol. 2-amino-4-hydroxy-6-hydroxymethyl-7,8-dihydropteridine:4-aminobenzoate 2-amino-4-hydroxydihydropteridine-6-methenyltransferase (EC 2.5.1.15), no gene assigned.
- ATP + 6-hydroxymethyl dihydropterin → AMP + 2 H+ + 2-Amino-4-hydroxy-6-hydroxymethyl-7-8-dihydropteridinediphosphate in the cytosol. ATP:2-amino-4-hydroxy-6-hydroxymethyl-7,8-dihydropteridine 6'-pyrophosphotransferase (EC 2.7.6.3), no gene assigned.
- 7,8-Dihydroneopterin 3'-triphosphate + H2O → 2,5-Diamino-6-(5'-triphosphoryl-3',4'-trihydroxy-2'-oxopentyl)- amino-4-oxopyrimidine in the cytosol. 2-Amino-4-hydroxy-6-(erythro-1,2,3-trihydroxypropyl) dihydropteridine triphosphate hydrolase (EC 3.5.4.16), no gene assigned.
- 7,8-Dihydroneopterin 3'-triphosphate → 6-Pyruvoyltetrahydropterin + Triphosphate in the cytosol. 2-amino-4-hydroxy-6-(erythro-1,2,3-trihydroxypropyl) dihydropteridine triphosphate lyase (EC 4.2.3.12), no gene assigned.
- H2O + GTP → 8-amino-2,12,12-trihydroxy-4,4a,5a,6,9,10,11,11a,12,12a-decahydro-[1,3,2]dioxaphosphinino[4',5':5,6]pyrano[3,2-g]pteridine 2-oxide + PPi + H+ in the cytosol. GTP 8,9-lyase (cyclic pyranopterin monophosphate-forming) (EC 4.1.99.18), no gene assigned.
- 2 S-donor + 8-amino-2,12,12-trihydroxy-4,4a,5a,6,9,10,11,11a,12,12a-decahydro-[1,3,2]dioxaphosphinino[4',5':5,6]pyrano[3,2-g]pteridine 2-oxide → Molybdopterin + 2 H+ in the cytosol. R09395, no gene assigned.
- H2O + 7,8-Dihydroneopterin 3'-triphosphate → 2-amino-4-oxo-3,4,5,6,7,8-hexahydropteridine-6-carboxylate + H+ + Acetaldehyde + Triphosphate in the cytosol. 7,8-dihydroneopterin 3'-triphosphate acetaldehyde-lyase (6-carboxy-5,6,7,8-tetrahydropterin and triphosphate-forming) (EC 4.1.2.50), no gene assigned.
- H+ + 2-amino-4-oxo-3,4,5,6,7,8-hexahydropteridine-6-carboxylate → 2-amino-4-oxo-4,7-dihydro-3H-pyrrolo[2,3-d]pyrimidine-5-carboxylate + NH3 in the cytosol. 6-carboxy-5,6,7,8-tetrahydropterin ammonia-lyase (EC 4.3.99.3), no gene assigned.
- ATP + NH3 + 2-amino-4-oxo-4,7-dihydro-3H-pyrrolo[2,3-d]pyrimidine-5-carboxylate → 7-Cyano-7-deazaguanine + H2O + ADP + Phosphate + H+ in the cytosol. 7-carboxy-7-carbaguanine:ammonia ligase (ADP-forming) (EC 6.3.4.20), no gene assigned.
- Base Q + 2 NADP → 2 NADPH + 3 H+ + 7-Cyano-7-deazaguanine in the cytosol. 7-aminomethyl-7-carbaguanine:NADP+ oxidoreductase (EC 1.7.1.13), no gene assigned.
- H2O + GTP → H+ + Formamidopyrimidine nucleoside triphosphate in the cytosol. GTP 8,9-hydrolase (EC 3.5.4.16), no gene assigned.
- Formamidopyrimidine nucleoside triphosphate + H2O → Formate + H+ + 2,5-Diaminopyrimidine nucleoside triphosphate in the cytosol. formamidopyrimidine nucleoside triphosphate amidohydrolase (EC 3.5.4.16), no gene assigned.
- 2,5-Diaminopyrimidine nucleoside triphosphate → 2,5-Diamino-6-(5'-triphosphoryl-3',4'-trihydroxy-2'-oxopentyl)- amino-4-oxopyrimidine in the cytosol. 2,5-Diaminopyrimidine nucleoside triphosphate mutase (EC 3.5.4.16), no gene assigned.

Subsystem: Folate biosynthesis